Pathway: Acarbose and validamycin biosynthesis - Bifidobacterium animalis subsp. lactis ATCC 27673
KEGG pathway banl00525
Organism: Bifidobacterium animalis subsp. lactis ATCC 27673 (Prokaryotes > Bacteria > Actinomycetota > Bifidobacterium)
Derived from the reference map by orthology, which does not show that the pathway is active here.
Class: Metabolism > Biosynthesis of other secondary metabolites

[Reactions]
* D-Glucose 1-phosphate => dTDP-glucose. dTTP + D-Glucose 1-phosphate <=> Diphosphate + dTDP-glucose (R02328, EC 2.7.7.24). Catalysed by glucose-1-phosphate thymidylyltransferase: BLAC_06885.
* dTDP-glucose => dTDP-4-oxo-6-deoxy-D-glucose. dTDP-glucose <=> dTDP-4-oxo-6-deoxy-D-glucose + H2O (R06513, EC 4.2.1.46). Catalysed by dTDP-glucose 4,6-dehydratase: BLAC_06895.
